Lactobacillus casei T71499 (Tjmoutinho/Lactobacillus): Purine metabolism
Organism: Lacticaseibacillus casei T71499
52 reactions and 40 genes.
The model file names no subsystems; reactions are grouped by the subsystem or pathway that their identifiers have in BiGG, VMH, KEGG or MetaCyc, so a group may be only a fragment of its pathway.

reaction | equation | compartment | EC | gene rule | PMID
ATP phosphohydrolase (protein-secreting) | H2O + ATP -> ADP + Phosphate + H+ | cytosol | 3.6.1.15, 3.6.1.3, 3.6.1.5 | 1051658_._3_._peg_._2014 or 1051658_._3_._peg_._2662 | -
guanosine-3',5'-bis(diphosphate) 3'-diphosphohydrolase | H2O + Guanosine 3',5'-bis(diphosphate) -> PPi + GDP | cytosol | 3.1.7.2 | 1051658_._3_._peg_._1614 | -
ATP:AMP phosphotransferase | ATP + AMP + H+ <-> 2 ADP | cytosol | 2.7.4.3 | 1051658_._3_._peg_._2522 | -
2'-Deoxyguanosine 5'-triphosphate:oxydized-thioredoxin 2'-oxidoreductase | GTP + trdrd -> H2O + dGTP + trdox | cytosol | 1.17.4.2 | 1051658_._3_._peg_._312 | -
ATP:dGDP phosphotransferase | ATP + dGDP <-> ADP + dGTP | cytosol | 2.7.4.6 | 1051658_._3_._peg_._808 | -
ATP:deoxyguanosine 5'-phosphotransferase | ATP + Deoxyguanosine <-> ADP + H+ + dGMP | cytosol | 2.7.1.113 | (1051658_._3_._peg_._1239 and 1051658_._3_._peg_._1239) or 1051658_._3_._peg_._1239 | -
ATP:(d)GMP phosphotransferase | ATP + H+ + dGMP <-> ADP + dGDP | cytosol | 2.7.4.12, 2.7.4.8 | 1051658_._3_._peg_._1712 or 1051658_._3_._peg_._1712 | -
5-phosphoribosylamine:diphosphate phospho-alpha-D-ribosyltransferase (glutamate-amidating) | H2O + L-Glutamine + PRPP -> PPi + L-Glutamate + H+ + 5-Phosphoribosylamine | cytosol | 2.4.2.14 | 1051658_._3_._peg_._1837 or 1051658_._3_._peg_._89 | -
5-Phospho-D-ribosylamine:glycine ligase (ADP-forming) | ATP + Glycine + 5-Phosphoribosylamine -> ADP + Phosphate + H+ + GAR | cytosol | 6.3.4.13 | 1051658_._3_._peg_._1832 | -
10-Formyltetrahydrofolate:5'-phosphoribosylglycinamide formyltransferase | 10-Formyltetrahydrofolate + GAR <-> H+ + Tetrahydrofolate + N-Formyl-GAR | cytosol | 2.1.2.2 | (1051658_._3_._peg_._1834 or 1051658_._3_._peg_._1835) or (1051658_._3_._peg_._1834 or 1051658_._3_._peg_._1835) | -
10-Formyltetrahydrofolate:5'-phosphoribosyl-5-amino-4-imidazolecarboxamide formyltransferase | 10-Formyltetrahydrofolate + AICAR <-> Tetrahydrofolate + FAICAR | cytosol | 2.1.2.3 | 1051658_._3_._peg_._1833 and 1051658_._3_._peg_._1833 | -
IMP 1,2-hydrolase (decyclizing) | H2O + IMP <-> FAICAR | cytosol | 2.1.2.3, 3.5.4.10 | 1051658_._3_._peg_._1833 and 1051658_._3_._peg_._1833 | -
5'-Phosphoribosylformylglycinamide:L-glutamine amido-ligase (ADP-forming) | H2O + ATP + L-Glutamine + N-Formyl-GAR -> ADP + Phosphate + L-Glutamate + H+ + 5'-Phosphoribosylformylglycinamidine | cytosol | 6.3.5.3 | 1051658_._3_._peg_._1838 and 1051658_._3_._peg_._1839 and 1051658_._3_._peg_._1840 | -
2-(Formamido)-N1-(5-phosphoribosyl)acetamidine cyclo-ligase (ADP-forming) | ATP + 5'-Phosphoribosylformylglycinamidine <-> ADP + Phosphate + H+ + AIR | cytosol | 6.3.3.1 | 1051658_._3_._peg_._1836 or 1051658_._3_._peg_._1836 | -
ATP:GDP phosphotransferase | ATP + GDP <-> ADP + GTP | cytosol | 2.7.4.6 | 1051658_._3_._peg_._808 | -
guanosine:phosphate alpha-D-ribosyltransferase | Phosphate + Guanosine <-> Guanine + Ribose 1-phosphate | cytosol | 2.4.2.1, 2.4.2.15 | 1051658_._3_._peg_._155 | -
GMP:diphosphate 5-phospho-alpha-D-ribosyltransferase | PRPP + Guanine -> PPi + H+ + GMP | cytosol | 2.4.2.22, 2.4.2.7, 2.4.2.8 | 1051658_._3_._peg_._2571 | -
inosine-5'-phosphate:NADP+ oxidoreductase (aminating) | NADPH + 2 H+ + GMP -> NADP + NH3 + IMP | cytosol | 1.6.6.8, 1.7.1.7 | 1051658_._3_._peg_._938 | -
IMP:L-aspartate ligase (GDP-forming) | GTP + L-Aspartate + IMP -> Phosphate + GDP + 2 H+ + Adenylosuccinate | cytosol | 6.3.4.4 | 1051658_._3_._peg_._130 | -
N6-(1,2-dicarboxyethyl)AMP AMP-lyase (fumarate-forming) | Adenylosuccinate <-> AMP + Fumarate | cytosol | 4.3.2.2 | 1051658_._3_._peg_._1153 or 1051658_._3_._peg_._1153 | -
1-(5'-Phosphoribosyl)-5-amino-4-(N-succinocarboxamide)-imidazole AMP-lyase | SAICAR <-> H+ + Fumarate + AICAR | cytosol | 4.3.2.2 | 1051658_._3_._peg_._1153 or 1051658_._3_._peg_._1153 | -
IMP:NAD+ oxidoreductase | H2O + NAD + IMP <-> NADH + H+ + XMP | cytosol | 1.1.1.205 | 1051658_._3_._peg_._409 | -
ATP:GMP phosphotransferase | ATP + H+ + GMP <-> ADP + GDP | cytosol | 2.7.4.8 | 1051658_._3_._peg_._1712 or 1051658_._3_._peg_._1712 | -
Deoxyguanosine:orthophosphate ribosyltransferase | Phosphate + Deoxyguanosine <-> Guanine + deoxyribose-1-phosphate | cytosol | 2.4.2.1, 2.4.2.4 | 1051658_._3_._peg_._155 | -
Guanine aminohydrolase | H2O + H+ + Guanine -> NH3 + XAN | cytosol | 3.5.4.3 | 1051658_._3_._peg_._1171 or 1051658_._3_._peg_._2218 | -
XMP:pyrophosphate phosphoribosyltransferase | PRPP + XAN -> PPi + H+ + XMP | cytosol | 2.4.2.22, 2.4.2.8 | 1051658_._3_._peg_._2571 or 1051658_._3_._peg_._1150 | -
Xanthosine:orthophosphate ribosyltransferase | Phosphate + Xanthosine <-> XAN + Ribose 1-phosphate | cytosol | 2.4.2.-, 2.4.2.1 | 1051658_._3_._peg_._155 | -
inosine:phosphate alpha-D-ribosyltransferase | Phosphate + Inosine <-> HYXN + Ribose 1-phosphate | cytosol | 2.4.2.1, 2.4.2.15 | 1051658_._3_._peg_._155 | -
IMP:diphosphate phospho-D-ribosyltransferase | PRPP + HYXN -> PPi + H+ + IMP | cytosol | 2.4.2.8 | 1051658_._3_._peg_._2571 | -
Deoxyinosine:orthophosphate ribosyltransferase | Phosphate + Deoxyinosine <-> HYXN + deoxyribose-1-phosphate | cytosol | 2.4.2.1, 2.4.2.4 | 1051658_._3_._peg_._155 | -
Deoxyadenosine:orthophosphate ribosyltransferase | Phosphate + Deoxyadenosine <-> Adenine + deoxyribose-1-phosphate | cytosol | 2.4.2.1 | 1051658_._3_._peg_._155 | -
AMP:diphosphate phospho-D-ribosyltransferase | PRPP + Adenine -> PPi + AMP + H+ | cytosol | 2.4.2.7, 2.4.2.8 | 1051658_._3_._peg_._1639 | -
Adenosine:phosphate alpha-D-ribosyltransferase | Phosphate + Adenosine <-> Adenine + Ribose 1-phosphate | cytosol | 2.4.2.1 | 1051658_._3_._peg_._155 | -
urate-3-ribonucleoside:phosphate D-ribosyltransferase | Phosphate + Urate-3-ribonucleoside <-> Urate + Ribose 1-phosphate | cytosol | 2.4.2.16 | 1051658_._3_._peg_._2217 | -
1-(5-Phosphoribosyl)-5-amino-4-carboxyimidazole:L-aspartate ligase (ADP-forming) | ATP + L-Aspartate + 5'-Phosphoribosyl-4-carboxy-5-aminoimidazole -> ADP + Phosphate + H+ + SAICAR | cytosol | 6.3.2.6 | 1051658_._3_._peg_._1841 or 1051658_._3_._peg_._1836 | -
ATP:IDP phosphotransferase | ATP + IDP <-> ADP + ITP | cytosol | 2.7.4.6 | 1051658_._3_._peg_._808 | -
ADPribose ribophosphohydrolase | H2O + ADPribose -> AMP + 2 H+ + ribose-5-phosphate | cytosol | 3.6.1.-, 3.6.1.13, 3.6.1.21 | 1051658_._3_._peg_._1323 or 1051658_._3_._peg_._1521 | -
ATP:deoxyadenosine 5'-phosphotransferase | ATP + Deoxyadenosine <-> ADP + H+ + dAMP | cytosol | 2.7.1.76 | 1051658_._3_._peg_._1239 and 1051658_._3_._peg_._1239 | -
ATP:dAMP phosphotransferase | ATP + H+ + dAMP <-> ADP + dADP | cytosol | 2.7.4.11, 2.7.4.3 | 1051658_._3_._peg_._2522 | -
ATP:dADP phosphotransferase | ATP + dADP <-> ADP + dATP | cytosol | 2.7.4.6 | 1051658_._3_._peg_._808 | -
2'-Deoxyadenosine 5'-diphosphate:oxidized-thioredoxin 2'-oxidoreductase | ADP + trdrd -> H2O + dADP + trdox | cytosol | 1.17.4.1 | 1051658_._3_._peg_._1554 and 1051658_._3_._peg_._1555 and 1051658_._3_._peg_._817 | -
ATP:GTP 3'-diphosphotransferase | ATP + GTP <-> AMP + 2 H+ + Guanosine 5'-triphosphate,3'-diphosphate | cytosol | 2.7.6.5 | 1051658_._3_._peg_._1614 or 1051658_._3_._peg_._929 | -
ATP diphosphate-lyase (cyclizing; 3',5'-cyclic-AMP-forming) | ATP -> PPi + H+ + cAMP | cytosol | 4.6.1.1 | 1051658_._3_._peg_._928 or 1051658_._3_._peg_._928 | -
2',3'-Cyclic AMP 3'-nucleotidohydrolase | H2O + 2',3'-Cyclic AMP -> H+ + 3'-AMP | cytosol | 3.1.4.16 | 1051658_._3_._peg_._1387 | -
2',3'-Cyclic GMP 3'-nucleotidohydrolase | H2O + 2',3'-Cyclic GMP -> H+ + Gp | cytosol | 3.1.4.16 | 1051658_._3_._peg_._1387 | -
ATP:adenosine 5'-phosphotransferase | ATP + Adenosine <-> ADP + AMP + H+ | cytosol | 2.7.1.20, 2.7.1.74 | 1051658_._3_._peg_._1792 | -
2'-Deoxyguanosine 5'-diphosphate:oxidized-thioredoxin 2'-oxidoreductase | GDP + trdrd -> H2O + dGDP + trdox | cytosol | 1.17.4.1 | 1051658_._3_._peg_._1554 and 1051658_._3_._peg_._1555 and 1051658_._3_._peg_._817 | -
5-Hydroxyisourate amidohydrolase | H2O + 5-Hydroxyisourate -> H+ + 5-Hydroxy-2-oxo-4-ureido-2,5-dihydro-1H-imidazole-5-carboxylate | cytosol | 3.5.2.17 | 1051658_._3_._peg_._1539 | -
rxn04457 | 5-Hydroxy-2-oxo-4-ureido-2,5-dihydro-1H-imidazole-5-carboxylate -> CO2 + (R)-Allantoin | cytosol | - | - | -
Deoxyadenosine aminohydrolase | H2O + H+ + Deoxyadenosine -> NH3 + Deoxyinosine | cytosol | 3.5.4.4 | 1051658_._3_._peg_._2218 | -
Adenosine aminohydrolase | H2O + H+ + Adenosine -> NH3 + Inosine | cytosol | 3.5.4.4 | 1051658_._3_._peg_._2218 | -
2'-Deoxyadenosine 5'-triphosphate:oxydized-thioredoxin 2'-oxidoreductase | ATP + trdrd -> H2O + dATP + trdox | cytosol | 1.17.4.2 | 1051658_._3_._peg_._312 | -